One subsystem of s_thermophilus_LMD_9 (BioSystemsUM/lab_models), a genome-scale metabolic model of an organism or community that the file does not name: 35 reactions and 24 genes.

1. 3-isopropylmalate dehydratase, EC 4.2.1.33
   3-Carboxy-2-hydroxy-4-methylpentanoate ⇌ H2O + 2-Isopropylmaleate  (cytoplasm)
   Genes: STER_0588 and STER_0697

2. 2-isopropylmalate hydratase, EC 4.2.1.33
   3-Carboxy-3-hydroxy-4-methylpentanoate ⇌ H2O + 2-Isopropylmaleate  (cytoplasm)
   Genes: STER_0588 and STER_0697

3. 3-isopropylmalate dehydrogenase, EC 1.1.1.85
   3-Carboxy-2-hydroxy-4-methylpentanoate + NAD+ → H+ + 3-Carboxy-4-methyl-2-oxopentanoate + NADH  (cytoplasm)
   Genes: STER_0429

4. 2 oxo 4 methyl 3 carboxypentanoate decarboxylation, EC 1.1.1.85
   H+ + 3-Carboxy-4-methyl-2-oxopentanoate → CO2 + 4-Methyl-2-oxopentanoate  (cytoplasm)
   Genes: STER_0429

5. Leucine transaminase, EC 2.6.1.42
   L-Leucine + 2-Oxoglutarate ⇌ L-Glutamate + 4-Methyl-2-oxopentanoate  (cytoplasm)
   Genes: STER_0778

6. N acteylglutamate synthase  mitochondrial, EC 2.3.1.1
   L-Glutamate + Acetyl-CoA → H+ + N-Acetyl-L-glutamate + CoA  (cytoplasm)
   Genes: STER_1119

7. Acetylglutamate kinase  mitochondrial, EC 2.7.2.8
   ATP + N-Acetyl-L-glutamate → ADP + N-Acetyl-L-glutamyl 5-phosphate  (cytoplasm)
   Genes: STER_1644

8. N acetyl g glutamyl phosphate reductase  irreversible  mitochondrial, EC 1.2.1.38
   N-Acetyl-L-glutamyl 5-phosphate + H+ + NADPH → Phosphate + N-Acetyl-L-glutamate 5-semialdehyde + NADP+  (cytoplasm)
   Genes: STER_0003

9. Acetylornithine transaminase, EC 2.6.1.11
   N-Acetyl-L-glutamate 5-semialdehyde + L-Glutamate → N2-Acetyl-L-ornithine + 2-Oxoglutarate  (cytoplasm)
   Genes: STER_0709

10. Ornithine transacetylase  irreversible  mitochondrial, EC 2.3.1.35
   N2-Acetyl-L-ornithine + L-Glutamate ⇌ L Ornithine + N-Acetyl-L-glutamate  (cytoplasm)
   Genes: STER_1119

11. Isoleucine transaminase, EC 2.6.1.42
   L-Isoleucine + 2-Oxoglutarate ⇌ (S)-3-Methyl-2-oxopentanoate + L-Glutamate  (cytoplasm)
   Genes: STER_0778

12. Valine transaminase, EC 2.6.1.42
   L-Valine + 2-Oxoglutarate ⇌ L-Glutamate + 3-Methyl-2-oxobutanoate  (cytoplasm)
   Genes: STER_0778

13. 2 isopropylmalate synthase  mitochondrial, EC 2.3.3.13
   H2O + 3-Methyl-2-oxobutanoate + Acetyl-CoA → H+ + 3-Carboxy-3-hydroxy-4-methylpentanoate + CoA  (cytoplasm)
   Genes: STER_1475

14. Aspartate transaminase, EC 2.6.1.1
   L-Aspartate + 2-Oxoglutarate ⇌ Oxaloacetate + L-Glutamate  (cytoplasm)
   Genes: STER_0127 or STER_0230

15. Tyrosine transaminase, EC 2.6.1.1, 2.6.1.9
   L-Tyrosine + 2-Oxoglutarate ⇌ 3-(4-Hydroxyphenyl)pyruvate + L-Glutamate  (cytoplasm)
   Genes: STER_1732 or STER_0127 or STER_0230

16. Phenylalanine transaminase, EC 2.6.1.1, 2.6.1.9
   L-Phenylalanine + 2-Oxoglutarate ⇌ L-Glutamate + Phenylpyruvate  (cytoplasm)
   Genes: STER_0230 or STER_1732 or STER_0127

17. L alanine transaminase, EC 2.6.1.2
   2-Oxoglutarate + L-Alanine ⇌ L-Glutamate + Pyruvate  (cytoplasm)
   Genes: STER_1286

18. Pyruvate:pyruvate acetaldehydetransferase (decarboxylating), chloroplast, EC 2.2.1.6
   H+ + 2 Pyruvate → CO2 + (S)-2-Acetolactate  (cytoplasm)
   Genes: (STER_0556 and STER_1297) or (STER_0406 and STER_0556)

19. Ketol-acid reductoisomerase,  3-Hydroxy-3-methyl-2-oxobutanoic acid forming, EC 1.1.1.86
   H+ + (S)-2-Acetolactate ⇌ 3-Hydroxy-3-methyl-2-oxobutanoic acid  (cytoplasm)
   Genes: STER_0143

20. Ketol-acid reductoisomerase, (R)-2,3-Dihydroxy-3-methylbutanoate forming, EC 1.1.1.86
   NADPH + 3-Hydroxy-3-methyl-2-oxobutanoic acid → (R)-2,3-Dihydroxy-3-methylbutanoate + NADP+  (cytoplasm)
   Genes: STER_0143

21. Dihydroxy-acid dehydratase, 3-Methyl-2-oxobutanoate, chloroplast, EC 4.2.1.9
   (R)-2,3-Dihydroxy-3-methylbutanoate → H2O + 3-Methyl-2-oxobutanoate  (cytoplasm)
   Genes: STER_1901 or STER_0621

22. 2 aceto 2 hydroxybutanoate synthase  mitochondrial, EC 2.2.1.6
   2-Oxobutanoate + H+ + Pyruvate → CO2 + (S)-2-Aceto-2-hydroxybutanoate  (cytoplasm)
   Genes: (STER_0556 and STER_1297) or (STER_0406 and STER_0556)

23. Ketol-acid reductoisomerase, EC 1.1.1.86
   (S)-2-Aceto-2-hydroxybutanoate ⇌ (R)-3-Hydroxy-3-methyl-2-oxopentanoate  (cytoplasm)
   Genes: STER_0143

24. Ketol-acid reductoisomerase, (R)-2,3-Dihydroxy-3-methylpentanoate forming, EC 1.1.1.86
   (R)-3-Hydroxy-3-methyl-2-oxopentanoate + H+ + NADPH → NADP+ + (R)-2,3-Dihydroxy-3-methylpentanoate  (cytoplasm)
   Genes: STER_0143

25. Dihydroxy-acid dehydratase, chloroplast, EC 4.2.1.9
   (R)-2,3-Dihydroxy-3-methylpentanoate → (S)-3-Methyl-2-oxopentanoate + H2O  (cytoplasm)
   Genes: STER_1901 or STER_0621

26. Citrate synthase, EC 2.3.3.16
   Oxaloacetate + H2O + Acetyl-CoA → Citrate + H+ + CoA  (cytoplasm)
   Genes: STER_1150

27. Aconitate hydratase, glyoxysome, EC 4.2.1.3
   Citrate ⇌ Isocitrate  (cytoplasm)
   Genes: STER_1102

28. Aconitase (half-reaction B, Isocitrate hydro-lyase), EC 4.2.1.3
   Isocitrate ⇌ H2O + Cis-Aconitate  (cytoplasm)
   Genes: STER_1102

29. Aconitase (half-reaction A, Citrate hydro-lyase), EC 4.2.1.3
   Citrate ⇌ H2O + Cis-Aconitate  (cytoplasm)
   Genes: STER_1102

30. Isocitrate:NADP+ oxidoreductase (decarboxylating) Citrate cycle (TCA cycle) EC:1.1.1.42
   NADP+ + Isocitrate ⇌ H+ + NADPH + Oxalatosuccinate(3-)  (cytoplasm)
   Genes: STER_1682

31. Oxalosuccinate:NADP+ oxidoreductase (decarboxylating) Citrate cycle (TCA cycle) EC:1.1.1.42
   H+ + Oxalatosuccinate(3-) → CO2 + 2-Oxoglutarate  (cytoplasm)
   Genes: STER_1682

32. Isocitrate dehydrogenase (NADP), EC 1.1.1.42
   NADP+ + Isocitrate ⇌ CO2 + NADPH + 2-Oxoglutarate  (cytoplasm)
   Genes: STER_1682

33. R00994_(D-erythro-3-Methylmalate+NAD+=>2-Oxobutanoate+CO2+NADH), EC 1.1.1.85
   D-erythro-3-Methylmalate + NAD+ → CO2 + 2-Oxobutanoate + NADH  (cytoplasm)
   Genes: STER_0429

34. Aspartate kinase, EC 2.7.2.4
   ATP + L-Aspartate ⇌ ADP + 4-Phospho-L-aspartate  (cytoplasm)
   Genes: STER_1809

35. Aspartate-semialdehyde dehydrogenase, EC 1.2.1.11
   H+ + NADPH + 4-Phospho-L-aspartate ⇌ Phosphate + NADP+ + L-Aspartate 4-semialdehyde  (cytoplasm)
   Genes: STER_0480

Subsystem: 2-Oxocarboxylic acid metabolism